A KEGG organism pathway
Organism: Lysinibacillus sp. 2017 (Prokaryotes > Bacteria > Bacilli > Lysinibacillus)
The steps and any description are KEGG's general ones. This genome's genes are matched to them by orthology.

[Reaction sequence 1]
1) L-Ornithine <=> L-Glutamate 5-semialdehyde. L-Ornithine + 2-Oxoglutarate <=> L-Glutamate 5-semialdehyde + L-Glutamate (R00667, EC 2.6.1.13). Catalysed by ornithine--oxo-acid transaminase: DCE79_01200.
2) L-Glutamate 5-semialdehyde <=> (S)-1-Pyrroline-5-carboxylate. L-Glutamate 5-semialdehyde <=> (S)-1-Pyrroline-5-carboxylate + H2O (R03314). Non-enzymatic.
3) (S)-1-Pyrroline-5-carboxylate <=> L-Proline. L-Proline + NAD+ <=> (S)-1-Pyrroline-5-carboxylate + NADH + H+ (R01248, EC 1.5.1.2). Catalysed by pyrroline-5-carboxylate reductase: proC (DCE79_12705), DCE79_09425. Alternatively: L-Proline + NADP+ <=> (S)-1-Pyrroline-5-carboxylate + NADPH + H+ (R01251, EC 1.5.1.2). Catalysed by pyrroline-5-carboxylate reductase: proC, DCE79_09425.
4) L-Proline => (S)-1-Pyrroline-5-carboxylate. L-Proline + Quinone <=> (S)-1-Pyrroline-5-carboxylate + Hydroquinone (R01253, EC 1.5.5.2). Catalysed by proline dehydrogenase: DCE79_16365, DCE79_16620.

[Reaction sequence 2]
1) L-Glutamate => L-Glutamyl 5-phosphate. ATP + L-Glutamate <=> ADP + L-Glutamyl 5-phosphate (R00239, EC 2.7.2.11). Catalysed by glutamate 5-kinase: DCE79_06585.
2) L-Glutamyl 5-phosphate => L-Glutamate 5-semialdehyde. L-Glutamate 5-semialdehyde + Orthophosphate + NADP+ <=> L-Glutamyl 5-phosphate + NADPH + H+ (R03313, EC 1.2.1.41). Catalysed by glutamate-5-semialdehyde dehydrogenase: DCE79_06580.
3) L-Glutamate 5-semialdehyde <=> (S)-1-Pyrroline-5-carboxylate. L-Glutamate 5-semialdehyde <=> (S)-1-Pyrroline-5-carboxylate + H2O (R03314). Non-enzymatic.
4) (S)-1-Pyrroline-5-carboxylate <=> L-Proline. Reaction R01251 (proC, DCE79_09425), as in step 3 of reaction sequence 1.

[Reaction sequence 3 (genes listed for only part of it)]
1) L-Arginine => Agmatine. L-Arginine <=> Agmatine + CO2 (R00566, EC 4.1.1.19). Catalysed by arginine decarboxylase: DCE79_03655.
2) Agmatine => Putrescine. Agmatine + H2O <=> Putrescine + Urea (R01157, EC 3.5.3.11). Catalysed by agmatinase: DCE79_00875, speB (DCE79_02150).
3) New starting compound: S-Adenosyl-L-methionine => S-Adenosylmethioninamine. Reaction R00178. No gene is listed for this step.
4) S-Adenosylmethioninamine + Putrescine => Spermidine. Reaction R01920. No gene is listed for this step.

[Further reactions]
  N4-Acetylaminobutanal => 4-Acetamidobutanoate. N4-Acetylaminobutanal + NAD+ + H2O <=> 4-Acetamidobutanoate + NADH + H+ (R05050, EC 1.2.1.3). Catalysed by aldehyde dehydrogenase (NAD+): DCE79_03375.
  L-Glutamate 5-semialdehyde => L-Glutamate. L-Glutamate 5-semialdehyde + NADP+ + H2O <=> L-Glutamate + NADPH + H+ (R13148, EC 1.2.1.88). Catalysed by 1-pyrroline-5-carboxylate dehydrogenase: pruA (DCE79_16355).
  L-Arginine => L-Ornithine. L-Arginine + H2O <=> L-Ornithine + Urea (R00551, EC 3.5.3.1). Catalysed by arginase: rocF (DCE79_17595).
  N(omega)-Hydroxyarginine => Nitric oxide. 2 N(omega)-Hydroxyarginine + Reduced flavodoxin + 2 Oxygen <=> 2 L-Citrulline + 2 Nitric oxide + Oxidized flavodoxin + 2 H2O (R11713, EC 1.14.14.47). Catalysed by nitric-oxide synthase, bacterial: DCE79_01140.
  L-Arginine => N(omega)-Hydroxyarginine. 2 L-Arginine + 2 Reduced flavodoxin + 2 Oxygen <=> 2 N(omega)-Hydroxyarginine + 2 Oxidized flavodoxin + 2 H2O (R11712, EC 1.14.14.47). Catalysed by nitric-oxide synthase, bacterial: DCE79_01140.
  4-Aminobutyraldehyde => 4-Aminobutanoate. 4-Aminobutyraldehyde + NADP+ + H2O <=> 4-Aminobutanoate + NADPH + H+ (R01986, EC 1.2.1.3). Catalysed by aldehyde dehydrogenase (NAD+): DCE79_03375.
  4-Aminobutyraldehyde => 4-Aminobutanoate. 4-Aminobutyraldehyde + NAD+ + H2O <=> 4-Aminobutanoate + NADH + H+ (R02549, EC 1.2.1.3). Catalysed by aldehyde dehydrogenase (NAD+): DCE79_03375.
  Putrescine => N-Acetylputrescine. Acetyl-CoA + Putrescine <=> CoA + N-Acetylputrescine (R01154, EC 2.3.1.57). Catalysed by diamine N-acetyltransferase: DCE79_10195, DCE79_10615.
  L-Glutamate 5-semialdehyde => L-Glutamate. L-Glutamate 5-semialdehyde + NAD+ + H2O <=> L-Glutamate + NADH + H+ (R00245, EC 1.2.1.88). Catalysed by 1-pyrroline-5-carboxylate dehydrogenase: pruA.
  (S)-1-Pyrroline-5-carboxylate => L-Glutamate. (S)-1-Pyrroline-5-carboxylate + NAD+ + 2 H2O <=> L-Glutamate + NADH + H+ (R00707, EC 1.2.1.88). Catalysed by 1-pyrroline-5-carboxylate dehydrogenase: pruA.
  L-Proline => Hydroxyproline. L-Proline + 2-Oxoglutarate + Oxygen <=> Hydroxyproline + Succinate + CO2 (R01252, EC 1.14.11.2). Catalysed by prolyl 4-hydroxylase: DCE79_09885.
  L-1-Pyrroline-3-hydroxy-5-carboxylate => Hydroxyproline. Hydroxyproline + NAD+ <=> L-1-Pyrroline-3-hydroxy-5-carboxylate + NADH + H+ (R03291, EC 1.5.1.2). Catalysed by pyrroline-5-carboxylate reductase: proC, DCE79_09425.
  L-1-Pyrroline-3-hydroxy-5-carboxylate => Hydroxyproline. Hydroxyproline + NADP+ <=> L-1-Pyrroline-3-hydroxy-5-carboxylate + NADPH + H+ (R03293, EC 1.5.1.2). Catalysed by pyrroline-5-carboxylate reductase: proC, DCE79_09425.
  L-4-Hydroxyglutamate semialdehyde => L-erythro-4-Hydroxyglutamate. L-erythro-4-Hydroxyglutamate + NADH + H+ <=> L-4-Hydroxyglutamate semialdehyde + NAD+ + H2O (R05051, EC 1.2.1.88). Catalysed by 1-pyrroline-5-carboxylate dehydrogenase: pruA.
  L-erythro-4-Hydroxyglutamate => (4R)-4-Hydroxy-2-oxoglutarate. L-erythro-4-Hydroxyglutamate + 2-Oxoglutarate <=> (4R)-4-Hydroxy-2-oxoglutarate + L-Glutamate (R05052, EC 2.6.1.1). Catalysed by aspartate aminotransferase: DCE79_06225.
  L-erythro-4-Hydroxyglutamate => (4R)-4-Hydroxy-2-oxoglutarate. D-Aspartate + (4R)-4-Hydroxy-2-oxoglutarate <=> Oxaloacetate + L-erythro-4-Hydroxyglutamate (R05053, EC 2.6.1.21). Catalysed by D-alanine transaminase: dat (DCE79_13620).
  L-1-Pyrroline-3-hydroxy-5-carboxylate => L-erythro-4-Hydroxyglutamate. L-1-Pyrroline-3-hydroxy-5-carboxylate + NAD+ + 2 H2O <=> L-erythro-4-Hydroxyglutamate + NADH + H+ (R04444, EC 1.2.1.88). Catalysed by 1-pyrroline-5-carboxylate dehydrogenase: pruA.
  L-1-Pyrroline-3-hydroxy-5-carboxylate => L-erythro-4-Hydroxyglutamate. L-1-Pyrroline-3-hydroxy-5-carboxylate + NADP+ + 2 H2O <=> L-erythro-4-Hydroxyglutamate + NADPH + H+ (R04445, EC 1.2.1.88). Catalysed by 1-pyrroline-5-carboxylate dehydrogenase: pruA.

Name of this pathway: Arginine and proline metabolism - Lysinibacillus sp. 2017
KEGG pathway lyz00330
Class: Metabolism > Amino acid metabolism

[Modules complete in this genome]
  Proline biosynthesis, glutamate => proline (M00015)
  Proline degradation, proline => glutamate (M00970)
  Proline metabolism (M00972)
